One subsystem of Arnold2014 (HAHerrmann/FluxSamplingComparison), a genome-scale metabolic model of Arabidopsis thaliana: 5 reactions and 55 genes.

- 4 Photon [chloroplast] + 2 Oxidized plastoquinone [chloroplast] + 2 H2O, water [chloroplast] + 4 H+, proton [chloroplast] => 2 Reduced plastoquinone [chloroplast] + O2, oxygen [chloroplast] + 4 H+, proton [lumen]. photosystem II (EC 1.10.3.9), encoded by 2*(psbA and psbB and psbC and psbD and psbE and psbF and psbH and psbI and psbJ and psbK and psbL and psbM and psbN and (PSBO1 or PSBO2) and PSBP-1 and (PSBQA or PSBQ-2) and PSBR and NPQ4 and psbT and PSBTN and PSBW and PSBX and PSBY and psbZ).
- 14 H+, proton [lumen] + 3 ADP [chloroplast] + 3 Orthophosphate [chloroplast] <=> 3 H2O, water [chloroplast] + 11 H+, proton [chloroplast] + 3 ATP [chloroplast]. ATPase_h (EC 3.6.3.14), encoded by FNR1 and FNR2.
- 2 H+, proton [chloroplast] + Reduced plastoquinone [chloroplast] + 2 Oxidized plastocyanin [chloroplast] => Oxidized plastoquinone [chloroplast] + 4 H+, proton [lumen] + 2 Reduced plastocyanin [chloroplast]. cytochrom b6f complex (EC 1.10.99.1), encoded by 2*(petA and petB and PETC and petD and petG and petL and AT2G26500 and petN).
- Photon + Reduced plastocyanin + Oxidized ferredoxin => Oxidized plastocyanin + Reduced ferredoxin in the chloroplast. photosystem I (EC 1.97.1.12), encoded by psaA and psaB and psaC and (PSAD-1 or PSAD-2) and (PSAE-1 or PSAE-2) and PSAF and PSAG and (PSAH-1 or PSAH2) and psaI and psaJ and PSAK and PSAL and PSAN and PSAO and PSI-P.
- H+, proton + 2 Reduced ferredoxin + NADP+ => 2 Oxidized ferredoxin + NADPH in the chloroplast. ferredoxin-NADP reductase (EC 1.18.1.2), encoded by FNR1 and FNR2.

Subsystem: light reactions